AGORA2 Enterococcus faecalis M7: Aminosugar metabolism
Organism: Enterococcus faecalis M7
14 reactions and 26 genes.

reaction | equation | compartment | EC | gene rule | PMID
ACGAMK: N-Acetylglucosamine Kinase | N-acetyl-D-glucosamine + ATP => N-acetyl-D-glucosamine 6-phosphate(2-) + ADP + proton | cytosol | 2.7.1.59 | - | -
ACGAMPM: Phosphoacetylglucosamine Mutase | N-acetyl-D-glucosamine 6-phosphate(2-) <=> N-Acetyl-D-glucosamine 1-phosphate | cytosol | 5.4.2.3 | WP_002356179.1 or EFM7_RS16395 | -
UAGDP: UDP-N-Acetylglucosamine Diphosphorylase | N-Acetyl-D-glucosamine 1-phosphate + proton + UTP => Diphosphate + UDP-N-acetyl-alpha-D-glucosamine(2-) | cytosol | 2.7.7.23 | 1111677.3.2358_5_4.peg | -
UAG2E: UDP-N-acetylglucosamine 2-epimerase | UDP-N-acetyl-alpha-D-glucosamine(2-) <=> UDP-N-acetyl-D-mannosamine | cytosol | 5.1.3.14 | WP_014525051.1 or EFM7_RS14390 | -
UACMAMAT: beta-1,4-N-acetylmannosaminyltransferase | UDP-N-acetyl-D-mannosamine + Undecaprenyl diphospho N-acetyl-glucosamine <=> N-Acetyl-beta-D-mannosaminyl-1,4-N-acetyl-D- glucosaminyldiphosphoundecaprenol + proton + UDP | cytosol | 2.4.1.187 | - | -
UAG2EMA: UDP-N-acetyl-D-glucosamine 2-epimerase (Hydrolysis) | Water + UDP-N-acetyl-alpha-D-glucosamine(2-) <=> N-acetyl-D-mannosamine + proton + UDP | cytosol | 3.2.1.183, 5.1.3.14, 5.1.3.7 | EFM7_RS14390 or WP_014525051.1 | -
AMANK: N-Acetyl-D-Mannosamine Kinase | N-acetyl-D-mannosamine + ATP => N-acetyl-D-mannosamine 6-phosphate(2-) + ADP + proton | cytosol | 2.7.1.60 | WP_002360061.1 | -
AMANAPEr: N-acetylmannosamine 6-phosphate epimerase | N-acetyl-D-mannosamine 6-phosphate(2-) <=> N-acetyl-D-glucosamine 6-phosphate(2-) | cytosol | 5.1.3.9 | WP_002364575.1 | -
AGDC: N-Acetylglucosamine-6-Phosphate Deacetylase | N-acetyl-D-glucosamine 6-phosphate(2-) + Water => Acetate + D-Glucosamine 6-phosphate | cytosol | 3.5.1.25 | EFM7_RS05010 or WP_002357814.1 or EFM7_RS03765 or WP_002413768.1 or EFM7_RS03760 | -
G6PDA: Glucosamine-6-Phosphate Deaminase | D-Glucosamine 6-phosphate + Water => D-Fructose 6-phosphate + Ammonium | cytosol | 3.5.99.6 | EFM7_RS14955 or WP_002355352.1 or EFM7_RS15030 | -
GF6PTA: Glutamine-Fructose-6-Phosphate Transaminase | D-Fructose 6-phosphate + L-glutamine => D-Glucosamine 6-phosphate + L-glutamate | cytosol | 2.6.1.16 | 1111677.3.1254.peg or 1111677.3.506.peg or 1111677.3.507.peg | -
UAG4E: UDP-N-Acetylglucosamine 4-Epimerase | UDP-N-acetyl-alpha-D-glucosamine(2-) <=> UDP-N-acetyl-D-galactosamine(2-) | cytosol | 5.1.3.7 | EFM7_RS09720 or EFM7_RS10905 or EFM7_RS10420 or EFM7_RS13285 | -
UAGCVT_r: UDP-N-acetylglucosamine 1-carboxyvinyltransferase (EC 2.5.1.7) | Phosphoenolpyruvate + UDP-N-acetyl-alpha-D-glucosamine(2-) <=> hydrogenphosphate + UDP-N-acetyl-3-O-(1-carboxyvinyl)-D-glucosamine | cytosol | 2.5.1.7 | WP_002413270.1 or WP_002357969.1 or EFM7_RS12160 or EFM7_RS04480 | -
G4E: UDPglucosamine 4-epimerase | UDP-glucosamine <=> UDP-galactosamine | cytosol | - | EFM7_RS13285 or EFM7_RS09720 or EFM7_RS10420 or EFM7_RS10905 | -

Genes: WP_002356179.1, EFM7_RS16395, EFM7_RS05010, WP_002357814.1, EFM7_RS03765, WP_002413768.1, EFM7_RS03760, WP_002364575.1, WP_002360061.1, EFM7_RS13285, EFM7_RS09720, EFM7_RS10420, EFM7_RS10905, EFM7_RS14955, WP_002355352.1, EFM7_RS15030, 1111677.3.1254.peg, 1111677.3.506.peg, 1111677.3.507.peg, WP_014525051.1, EFM7_RS14390, WP_002413270.1, WP_002357969.1, EFM7_RS12160, EFM7_RS04480, 1111677.3.2358_5_4.peg